BiGGr 562_17622: genome-scale metabolic model of Escherichia coli (genome 562.17622)
A strain model in the BiGGr repository.

The model has 2732 reactions, 1943 metabolites and 1451 genes. Metabolites by compartment: cytosol 1134, periplasm 467, extracellular space 342.
The model file names no subsystems; reactions are grouped by the subsystem or pathway that their identifiers have in BiGG, VMH, KEGG or MetaCyc, so a group may be only a fragment of its pathway.

Subsystems (reactions, genes):
- Reactions with no subsystem: 579, 255
- Exchange and demand reactions: 337, 0
- Transport, Inner Membrane: 301, 253
- Transport, Outer Membrane Porin: 268, 8
- Alternate Carbon Metabolism: 208, 180
- Cofactor and Prosthetic Group Biosynthesis: 145, 131
- Transport: 132, 107
- Nucleotide Salvage Pathway: 128, 81
- Inorganic Ion Transport and Metabolism: 68, 65
- Cell Envelope Biosynthesis: 54, 40
- Oxidative Phosphorylation: 49, 94
- Glycerophospholipid metabolism: 39, 11
- Transport, Outer Membrane: 39, 20
- Arginine and proline metabolism: 38, 38
- Membrane Lipid Metabolism: 29, 10
- Purine and Pyrimidine Biosynthesis: 26, 21
- Tyrosine, Tryptophan, and Phenylalanine Metabolism: 24, 24
- Lipopolysaccharide Biosynthesis / Recycling: 22, 23
- Threonine and Lysine Metabolism: 19, 24
- Glycolysis / Gluconeogenesis: 18, 32
- Glycine and Serine Metabolism: 18, 20
- Valine, leucine, and isoleucine metabolism: 16, 15
- Nitrogen metabolism: 14, 10
- Methionine Metabolism: 14, 10
- Citric Acid Cycle: 12, 21
- Cysteine Metabolism: 12, 20
- Pentose phosphate pathway: 12, 14
- Nucleotide Metabolism: 9, 9
- Pyruvate metabolism: 9, 24
- Methylglyoxal Metabolism: 9, 12
- Alanine and Aspartate Metabolism: 8, 12
- Histidine metabolism: 8, 9
- Metabolite Repair: 8, 2
- Anaplerotic Reactions: 7, 10
- Folate Metabolism: 7, 8
- Cofactor and Prosthetic Group Metabolism: 5, 7
- Glyoxylate Metabolism: 5, 4
- Murein Recycling: 5, 5
- Glutamate metabolism: 4, 6
- Purine metabolism: 3, 2
- Amino Acid Metabolism: 2, 2
- Carbohydrates and related molecules: 2, 3
- Alternate Carbon: 2, 1
- Inorganic polyphosphates metabolism: 1, 3
- Vitamins & Cofactor Biosynthesis: 1, 1
- Nicotinate and nicotinamide metabolism: 1, 2
- Cell Wall/Membrane/Envelope Metabolism: 1, 1
- Folate biosynthesis: 1, 1
- Nucleotides and nucleic acids: 1, 0
- Carbohydrate Metabolism: 1, 1
- Pyrimidine metabolism: 1, 2
- Glycine, serine and threonine metabolism: 1, 1
- Alternate Carbon and Nitrogen source, Amines and Polyamines Metabolism: 1, 1
- Galactose metabolism: 1, 1
- Amino acids and related molecules: 1, 1
- ROS Detoxification: 1, 2
- Other Amino Acid Metabolism: 1, 1
- Biomass and maintenance functions: 1, 0
- Glutathione metabolism: 1, 1
- Vitamin B6 metabolism: 1, 1
- Benzoate degradation: 1, 1

Biomass reaction Biomass reaction: 0.000223 (6R)-10-formyltetrahydrofolate(2-) [cytosol] + 2.6e-05 di-mu-sulfido-diiron(2+) [cytosol] + 0.000223 3-(all-trans-octaprenyl)benzene-1,2-diol [cytosol] + 0.00026 tetra-mu3-sulfido-tetrairon(2+) [cytosol] + 0.513689 L-alanine [cytosol] + 0.000223 (S)-S-adenosyl-L-methionine [cytosol] + 0.295792 L-argininium(1+) [cytosol] + 0.241055 L-asparagine [cytosol] + 0.241055 L-aspartate(1-) [cytosol] + 75.5522 ATP(4-) [cytosol] + 2e-06 biotinate [cytosol] + 0.005205 calcium(2+) [cytosol] + 0.005205 chloride [cytosol] + 0.000576 coenzyme A(4-) [cytosol] + 2.5e-05 cobalt(2+) [cytosol] + 0.133508 CTP(4-) [cytosol] + 0.000709 copper(2+) [cytosol] + 0.09158 L-cysteine zwitterion [cytosol] + 0.026166 dATP(4-) [cytosol] + 0.027017 dCTP(4-) [cytosol] + 0.027017 dGTP(4-) [cytosol] + 0.026166 dTTP(4-) [cytosol] + 0.000223 Flavin adenine dinucleotide oxidized [cytosol] + 0.006715 iron(2+) [cytosol] + 0.007808 iron(3+) [cytosol] + 0.26316 L-glutamine [cytosol] + 0.26316 L-glutamate(1-) [cytosol] + 0.612638 glycine [cytosol] + 0.215096 GTP(4-) [cytosol] + 70.0288 water [cytosol] + 0.094738 L-histidine zwitterion [cytosol] + 0.290529 L-isoleucine zwitterion [cytosol] + 0.195193 potassium(1+) [cytosol] + 0.019456 (KDO)2-lipid IVA(6-) [extracellular space] + 0.450531 L-leucine zwitterion [cytosol] + 0.343161 L-lysinium(1+) [cytosol] + 0.153686 L-methionine [cytosol] + 0.008675 magnesium(2+) [cytosol] + 0.000223 (6R)-5,10-methylenetetrahydrofolate(2-) [cytosol] + 0.000691 manganese(2+) [cytosol] + 7e-06 molybdate [cytosol] + 0.013894 Two disacharide linked murein units, pentapeptide crosslinked tetrapeptide (A2pm->D-ala) (middle of chain) [periplasm] + 0.001831 NAD(1-) [cytosol] + 0.000447 NADP(3-) [cytosol] + 0.013013 ammonium [cytosol] + 0.000323 nickel(2+) [cytosol] + 0.063814 1,2-dihexadecanoyl-sn-glycero-3-phosphoethanolamine zwitterion [periplasm] + 0.075214 Phosphatidylethanolamine (dihexadec-9enoyl, n-C16:1) [periplasm] + 0.185265 L-phenylalanine zwitterion [cytosol] + 0.000223 ferroheme b(2-) [cytosol] + 0.221055 L-proline [cytosol] + 0.000223 pyridoxal 5'-phosphate(2-) [cytosol] + 0.000223 riboflavin [cytosol] + 0.215792 L-serine [cytosol] + 0.000223 siroheme(8-) [cytosol] + 0.004338 sulfate [cytosol] + 9.8e-05 succinyl-CoA(5-) [cytosol] + 0.000223 (6S)-5,6,7,8-tetrahydrofolate(2-) [cytosol] + 0.000223 thiamine(1+) diphosphate(3-) [cytosol] + 0.253687 L-threonine zwitterion [cytosol] + 0.056843 L-tryptophan zwitterion [cytosol] + 0.137896 L-tyrosine [cytosol] + 5.5e-05 ditrans,polycis-undecaprenyl diphosphate(3-) [cytosol] + 0.144104 UTP(4-) [cytosol] + 0.423162 L-valine zwitterion [cytosol] + 0.000341 zinc(2+) [cytosol] => 75.3772 ADP(3-) [cytosol] + 75.3772 hydron [cytosol] + 75.3732 hydrogenphosphate [cytosol] + 0.773903 diphosphate(3-) [cytosol]

Biomass reaction Biomass reaction: 0.000223 (6R)-10-formyltetrahydrofolate(2-) [cytosol] + 0.000223 2-demethylmenaquinol-8 [cytosol] + 2.5e-05 di-mu-sulfido-diiron(2+) [cytosol] + 0.000248 tetra-mu3-sulfido-tetrairon(2+) [cytosol] + 0.000223 5-Methyltetrahydrofolate [cytosol] + 0.000279 acetyl-CoA(4-) [cytosol] + 0.000223 cobamamide [cytosol] + 0.499149 L-alanine [cytosol] + 0.000223 (S)-S-adenosyl-L-methionine [cytosol] + 0.28742 L-argininium(1+) [cytosol] + 0.234232 L-asparagine [cytosol] + 0.234232 L-aspartate(1-) [cytosol] + 75.5522 ATP(4-) [cytosol] + 2e-06 biotinate [cytosol] + 0.004952 calcium(2+) [cytosol] + 0.000223 chorismate(2-) [cytosol] + 0.004952 chloride [cytosol] + 0.002944 Cardiolipin (tetrahexadecanoyl, n-C16:0) [periplasm] + 0.00229 Cardiolipin (tetrahexadec-9-enoyl, n-C16:1) [periplasm] + 0.00118 Cardiolipin (tetraoctadec-11-enoyl, n-C18:1) [periplasm] + 0.000168 coenzyme A(4-) [cytosol] + 2.4e-05 cobalt(2+) [cytosol] + 0.008151 Core oligosaccharide lipid A [extracellular space] + 0.129799 CTP(4-) [cytosol] + 0.000674 copper(2+) [cytosol] + 0.088988 L-cysteine zwitterion [cytosol] + 0.024805 dATP(4-) [cytosol] + 0.025612 dCTP(4-) [cytosol] + 0.025612 dGTP(4-) [cytosol] + 0.024805 dTTP(4-) [cytosol] + 0.000223 enterobactin [cytosol] + 0.000223 Flavin adenine dinucleotide oxidized [cytosol] + 0.006388 iron(2+) [cytosol] + 0.007428 iron(3+) [cytosol] + 0.255712 L-glutamine [cytosol] + 0.255712 L-glutamate(1-) [cytosol] + 0.595297 glycine [cytosol] + 0.154187 Glycogen [cytosol] + 0.000223 glutathionate(1-) [cytosol] + 0.209121 GTP(4-) [cytosol] + 70.0288 water [cytosol] + 0.000223 ferroheme o(2-) [cytosol] + 0.092056 L-histidine zwitterion [cytosol] + 0.282306 L-isoleucine zwitterion [cytosol] + 0.18569 potassium(1+) [cytosol] + 0.437778 L-leucine zwitterion [cytosol] + 3e-06 Lipoate (protein bound) [cytosol] + 0.333448 L-lysinium(1+) [cytosol] + 3.1e-05 malonyl-CoA(5-) [cytosol] + 0.149336 L-methionine [cytosol] + 0.008253 magnesium(2+) [cytosol] + 0.000223 (6R)-5,10-methylenetetrahydrofolate(2-) [cytosol] + 0.000658 manganese(2+) [cytosol] + 7e-06 molybdate [cytosol] + 7e-06 Molybdopterin cytosine dinucleotide [cytosol] + 7e-06 Molybdopterin guanine dinucleotide [cytosol] + 0.000223 menaquinol-8 [cytosol] + 0.001345 Two linked disacharide tripeptide murein units (uncrosslinked, middle of chain) [periplasm] + 0.000605 Two disacharide linked murein units, tripeptide crosslinked tetrapeptide (A2pm->D-ala) (middle of chain) [periplasm] + 0.005381 Two linked disacharide tetrapeptide murein units (uncrosslinked, middle of chain) [periplasm] + 0.005448 Two disacharide linked murein units, tetrapeptide corsslinked tetrapeptide (A2pm->D-ala) (middle of chain) [periplasm] + 0.000673 Three disacharide linked murein units (tetrapeptide crosslinked tetrapeptide (A2pm->D-ala) & tetrapeptide corsslinked tetrapeptide (A2pm->D-ala)) (middle of chain) [periplasm] + 0.001787 NAD(1-) [cytosol] + 4.5e-05 NADH(2-) [cytosol] + 0.000112 NADP(3-) [cytosol] + 0.000335 NADPH(4-) [cytosol] + 0.012379 ammonium [cytosol] + 0.000307 nickel(2+) [cytosol] + 0.044164 1,2-dihexadecanoyl-sn-glycero-3-phosphoethanolamine zwitterion [periplasm] + 0.03435 Phosphatidylethanolamine (dihexadec-9enoyl, n-C16:1) [periplasm] + 0.017704 Phosphatidylethanolamine (dioctadec-11-enoyl, n-C18:1) [periplasm] + 0.010599 Phosphatidylglycerol (dihexadecanoyl, n-C16:0) [periplasm] + 0.008244 Phosphatidylglycerol (dihexadec-9-enoyl, n-C16:1) [periplasm] + 0.004249 Phosphatidylglycerol (dioctadec-11-enoyl, n-C18:1) [periplasm] + 0.180021 L-phenylalanine zwitterion [cytosol] + 0.000223 ferroheme b(2-) [cytosol] + 0.214798 L-proline [cytosol] + 0.03327 1,4-butanediammonium [cytosol] + 0.000223 pyridoxal 5'-phosphate(2-) [cytosol] + 0.000223 ubiquinol-8 [cytosol] + 0.000223 riboflavin [cytosol] + 0.209684 L-serine [cytosol] + 0.000223 siroheme(8-) [cytosol] + 0.004126 sulfate [cytosol] + 0.006744 spermidine(3+) [cytosol] + 9.8e-05 succinyl-CoA(5-) [cytosol] + 0.000223 (6S)-5,6,7,8-tetrahydrofolate(2-) [cytosol] + 0.000223 thiamine(1+) diphosphate(3-) [cytosol] + 0.246506 L-threonine zwitterion [cytosol] + 0.055234 L-tryptophan zwitterion [cytosol] + 0.133993 L-tyrosine [cytosol] + 5.5e-05 ditrans,polycis-undecaprenyl diphosphate(3-) [cytosol] + 0.140101 UTP(4-) [cytosol] + 0.411184 L-valine zwitterion [cytosol] + 0.000324 zinc(2+) [cytosol] => 75.3772 ADP(3-) [cytosol] + 75.3772 hydron [cytosol] + 75.3732 hydrogenphosphate [cytosol] + 0.749831 diphosphate(3-) [cytosol]